One subsystem of AGORA2 Enterococcus faecalis B1327, a genome-scale metabolic model of Enterococcus faecalis B1327, version 2.01: 4 reactions and 1 gene.

1. L-Glutamate 5-Semialdehyde Dehydratase (Spontaneous)
   L-Glutamate 5-semialdehyde → 1-Pyrroline-5-carboxylate + H2O + H+  (cytosol)
   Rhea 28237; KEGG R03314; MetaNetX MNXR99897

2. ornithine carbamoyltransferase, EC 2.1.3.3
   Carbamoyl phosphate + Ornithine ⇌ L-citrulline + H+ + phosphate  (cytosol)
   Genes: 1151210.3.2982_21.peg
   MetaNetX MNXR51003

3. Ornithine Decarboxylase, EC 4.1.1.17
   H+ + Ornithine → CO2 + Putrescine  (cytosol)
   Rhea 22967; KEGG R00670; MetaNetX MNXR102209

4. Spermidine Synthase, EC 2.5.1.16
   S-Adenosylmethioninamine + Putrescine → 5-Methylthioadenosine + H+ + Spermidine  (cytosol)
   KEGG R01920; MetaNetX MNXR95860

Subsystem: Urea cycle